Purine metabolism in Borrelia burgdorferi (strain ATCC 35210 / B31 / CIP 102532 / DSM 4680)
Subsystem of Path2Models BMID000000141725, a genome-scale metabolic model of Borrelia burgdorferi (strain ATCC 35210 / B31 / CIP 102532 / DSM 4680). It holds 46 reactions and 37 genes.
The model assigns no subsystems; reactions are grouped by the KEGG pathway of their KEGG reaction, so a group may be only a fragment of its pathway. Arrows are two-way because the pipeline did not curate directions.

1. ATP:pyruvate 2-O-phosphotransferase (MNXR4545_i), EC 2.7.1.40
   pyruvate + ATP <=> H(+) + ADP + phosphoenolpyruvate  (intracellular)
   Genes: BB_0348 or BB_0463 or MetaCyc_G9SO_346_MONOMER

2. GTP:pyruvate 2-O-phosphotransferase (MNXR59149_i), EC 2.7.1.40
   H(+) + pyruvate + GTP <=> H(+) + GDP(2-) + phosphoenolpyruvate  (intracellular)
   Genes: BB_0348 or BB_0463

3. polyribonucleotide:phosphate guanylyltransferase (MNXR59154_i), EC 2.7.7.8
   A 3'-phosphopolynucleotide + phosphate <=> GDP(2-) + A 3'-phosphopolynucleotide  (intracellular)
   Genes: BB_0805

4. polyribonucleotide:phosphate adenylyltransferase (MNXR59152_i), EC 2.7.7.8
   A 3'-phosphopolynucleotide + phosphate <=> A 3'-phosphopolynucleotide + ADP  (intracellular)
   Genes: BB_0805

5. ATP:polynucleotide adenylyltransferase (MNXR59150_i), EC 2.7.7.19, 2.7.7.48, 2.7.7.6
   ATP + A 3'-phosphopolynucleotide <=> diphosphate(3-) + A 3'-phosphopolynucleotide  (intracellular)
   Genes: BB_0388 or BB_0502

6. GTP:RNA guanylyltransferase (DNA-directed) (MNXR59156_i), EC 2.7.7.48, 2.7.7.6
   A 3'-phosphopolynucleotide + GTP <=> diphosphate(3-) + A 3'-phosphopolynucleotide  (intracellular)
   Genes: BB_0388 or BB_0502

7. Deoxyadenosine 5'-triphosphate:DNA deoxynucleotidyltransferase (DNA-directed) (MNXR14582_i), EC 2.7.7.7
   diphosphate(3-) + DNA <=> dATP + DNA  (intracellular)
   Genes: BB_0438 or BB_0455 or BB_0461 or BB_0548 or BB_0579 or BB_0765

8. ATP:dADP phosphotransferase (MNXR55765_i), EC 2.7.4.6
   ATP + dADP <=> dATP + ADP  (intracellular)
   Genes: BB_0463 or BB_0348 or MetaCyc_G9SO_468_MONOMER

9. dATP:pyruvate 2-O-phosphotransferase (MNXR59224_i), EC 2.7.1.40
   pyruvate + dATP <=> H(+) + dADP + phosphoenolpyruvate  (intracellular)
   Genes: BB_0348 or BB_0463

10. 2'-Deoxyadenosine 5'-diphosphate:oxidized-thioredoxin 2'-oxidoreductase (MNXR55886_i), EC 1.17.4.1
   thioredoxin + ADP <=> thioredoxin disulfide + H2O + dADP  (intracellular)

11. 2'-Deoxyguanosine 5'-diphosphate:oxidized-thioredoxin 2'-oxidoreductase (MNXR55888_i), EC 1.17.4.1
   thioredoxin + GDP(2-) <=> thioredoxin disulfide + H2O + dGDP  (intracellular)

12. ATP:dGDP phosphotransferase (MNXR55762_i), EC 2.7.4.6
   H(+) + ATP + dGDP <=> dGTP(3-) + ADP  (intracellular)
   Genes: BB_0463 or BB_0348 or MetaCyc_G9SO_468_MONOMER

13. Deoxyguanosine 5'-triphosphate:DNA deoxynucleotidyltransferase (DNA-directed) (MNXR14583_i), EC 2.7.7.7
   diphosphate(3-) + DNA <=> dGTP(3-) + DNA  (intracellular)
   Genes: BB_0438 or BB_0455 or BB_0461 or BB_0548 or BB_0579 or BB_0765

14. 2'-Deoxyguanosine 5'-triphosphate diphosphohydrolase (MNXR3894_i), EC 3.5.4.25, 3.6.1.-, 3.6.1.19, 3.6.1.23, 3.6.1.55, 3.6.1.56
   H2O + dGTP(3-) <=> H(+) + diphosphate(3-) + dGMP(2-)  (intracellular)
   Genes: BB_0247

15. ATP:deoxyguanosine 5'-phosphotransferase (MNXR1527_i), EC 2.7.1.113, 2.7.1.74
   H(+) + dGMP(2-) + ADP <=> ATP + 2'-deoxyguanosine  (intracellular)
   Genes: MetaCyc_G9SO_239_MONOMER

16. AMP:diphosphate phospho-D-ribosyltransferase (MNXR54984_i), EC 2.4.2.7, 2.4.2.8
   adenine + 5-phosphoribosyl diphosphate <=> diphosphate(3-) + AMP  (intracellular)
   Genes: BB_0777 or MetaCyc_G9SO_787_MONOMER

17. Xanthosine-5'-phosphate:ammonia ligase (AMP-forming) (MNXR2788_i), EC 6.3.4.1, 6.3.5.2
   2 H(+) + diphosphate(3-) + GMP(3-) + AMP <=> NH4(+) + 5'-xanthylate(2-) + ATP  (intracellular)
   Genes: BB_B18 or MetaCyc_G9SO_1499_MONOMER

18. Adenine aminohydrolase (MNXR473_i), EC 3.5.4.2
   H(+) + adenine + H2O <=> NH4(+) + hypoxanthine  (intracellular)
   Genes: MetaCyc_G9SO_1040_MONOMER

19. IMP:diphosphate phospho-D-ribosyltransferase (MNXR55640_i), EC 2.4.2.8
   hypoxanthine + 5-phosphoribosyl diphosphate <=> diphosphate(3-) + IMP(2-)  (intracellular)
   Genes: MetaCyc_G9SO_787_MONOMER

20. IMP:NAD+ oxidoreductase (MNXR3100_i), EC 1.1.1.205
   H(+) + NADH(2-) + 5'-xanthylate(2-) <=> IMP(2-) + H2O + NAD(+)  (intracellular)
   Genes: BB_B17 or MetaCyc_G9SO_1498_MONOMER

21. Inosine 5'-triphosphate pyrophosphohydrolase (MNXR3904_i), EC 3.6.1.-, 3.6.1.19, 3.6.1.8
   H2O + ITP(3-) <=> H(+) + diphosphate(3-) + IMP(2-)  (intracellular)
   Genes: BB_0247

22. IMP:L-aspartate ligase (GDP-forming) (MNXR54990_i), EC 6.3.4.4
   H(+) + IMP(2-) + L-aspartate(1-) + GTP <=> 2 H(+) + GDP(2-) + N(6)-(1,2-dicarboxylatoethyl)-AMP(4-) + phosphate  (intracellular)

23. N6-(1,2-dicarboxyethyl)AMP AMP-lyase (fumarate-forming) (MNXR514_i), EC 4.3.2.2
   AMP + fumarate(2-) <=> N(6)-(1,2-dicarboxylatoethyl)-AMP(4-)  (intracellular)

24. ATP:GDP phosphotransferase (MNXR55757_i), EC 2.7.4.6, 2.7.4.8
   H(+) + GTP + ADP <=> ATP + GDP(2-)  (intracellular)
   Genes: BB_0463 or BB_0348 or MetaCyc_G9SO_468_MONOMER

25. GTP phosphohydrolase (MNXR55786_i), EC 3.6.1.15, 3.6.1.3, 3.6.1.5, 3.6.5.-, 3.6.5.1, 3.6.5.2, 3.6.5.3, 3.6.5.4, 3.6.5.5, 3.6.5.6, 3.6.5.n1
   H(+) + H2O + GTP <=> H(+) + GDP(2-) + phosphate  (intracellular)
   Genes: MetaCyc_G9SO_652_MONOMER or MetaCyc_G9SO_791_MONOMER or MetaCyc_G9SO_480_MONOMER

26. ATP:GMP phosphotransferase (MNXR55568_i), EC 2.7.4.8
   H(+) + GMP(3-) + ATP <=> GDP(2-) + ADP  (intracellular)

27. guanosine-3',5'-bis(diphosphate) 3'-diphosphohydrolase (MNXR55843_i), EC 3.1.7.2
   H(+) + guanosine 3',5'-bis(diphosphate) + H2O <=> diphosphate(3-) + GDP(2-)  (intracellular)
   Genes: MetaCyc_G9SO_194_MONOMER

28. Xanthosine-5'-phosphate:L-glutamine amido-ligase (AMP-forming) (MNXR32727_i), EC 6.3.4.1, 6.3.5.2
   H2O + 5'-xanthylate(2-) + ATP + L-glutamine zwitterion <=> 2 H(+) + diphosphate(3-) + GMP(3-) + AMP + L-glutamate  (intracellular)
   Genes: BB_B18 or MetaCyc_G9SO_1499_MONOMER

29. GTP diphosphohydrolase (diphosphate-forming) (MNXR3897_i), EC 3.5.4.25, 3.6.1.19, 3.6.1.55, 3.6.1.8, 3.6.1.9
   H2O + GTP <=> H(+) + diphosphate(3-) + GMP(3-)  (intracellular)
   Genes: BB_0247

30. GMP:diphosphate 5-phospho-alpha-D-ribosyltransferase (MNXR55611_i), EC 2.4.2.22, 2.4.2.7, 2.4.2.8
   guanine + 5-phosphoribosyl diphosphate <=> diphosphate(3-) + GMP(3-)  (intracellular)
   Genes: BB_0777

31. XTP pyrophosphohydrolase (MNXR3896_i), EC 3.6.1.-, 3.6.1.19
   H(+) + diphosphate(3-) + 5'-xanthylate(2-) <=> XTP(3-) + H2O  (intracellular)
   Genes: BB_0247

32. 2'-Deoxyinosine-5'-triphosphate pyrophosphohydrolase (MNXR55792_i), EC 3.6.1.-, 3.6.1.19
   dITP + H2O <=> H(+) + diphosphate(3-) + dIMP  (intracellular)
   Genes: BB_0247

33. 1-(5'-Phosphoribosyl)-5-amino-4-imidazolecarboxamide:pyrophosphate phosphoribosyltransferase (MNXR54985_i), EC 2.4.2.7
   5-phosphoribosyl diphosphate + 5-amino-4-imidazolecarboxyamide <=> diphosphate(3-) + 5-amino-1-(5-phospho-D-ribosyl)imidazole-4-carboxamide(2-)  (intracellular)
   Genes: BB_0777

34. ATP:carbamate phosphotransferase (MNXR1064_i), EC 2.7.2.2
   2 H(+) + carbamoyl phosphate(2-) + ADP <=> CO(2) + NH4(+) + ATP  (intracellular)

35. dGTP:pyruvate 2-O-phosphotransferase (MNXR59293_i), EC 2.7.1.40
   pyruvate + dGTP(3-) <=> H(+) + dGDP + phosphoenolpyruvate  (intracellular)
   Genes: BB_0348 or BB_0463

36. ATP:D-ribose-5-phosphate diphosphotransferase (MNXR55861_i), EC 2.7.6.1
   H(+) + AMP + 5-phosphoribosyl diphosphate <=> ATP + D-ribose 5-phosphate  (intracellular)
   Genes: BB_0544 or MetaCyc_G9SO_545_MONOMER

37. ATP:ADP phosphatransferase (MNXR883_i), EC 2.4.2.12, 2.7.4.6, 3.6.4.10
   ATP + ADP <=> ATP + ADP  (intracellular)
   Genes: BB_0463 or BB_0348

38. ATP:IDP phosphotransferase (MNXR55766_i), EC 2.7.4.6
   H(+) + ATP + IDP <=> ITP(3-) + ADP  (intracellular)
   Genes: BB_0463

39. ATP:dIDP phosphotransferase (MNXR55758_i), EC 2.7.4.6
   dIDP + ATP <=> dITP + ADP  (intracellular)
   Genes: BB_0463

40. ATP phosphohydrolase (MNXR892_i), EC 3.6.3.6
   H2O + ATP <=> H(+) + ADP + phosphate  (intracellular)
   Genes: BB_0090 or BB_0092 or BB_0093 or BB_0096 or MetaCyc_G9SO_604_MONOMER or MetaCyc_G9SO_749_MONOMER or MetaCyc_G9SO_110_MONOMER or MetaCyc_G9SO_342_MONOMER

41. ATP:AMP phosphotransferase (MNXR479_i), EC 2.7.4.3
   AMP + ATP <=> 2 ADP  (intracellular)
   Genes: MetaCyc_G9SO_415_MONOMER

42. ATP:deoxyadenosine 5'-phosphotransferase (MNXR1405_i), EC 2.7.1.74, 2.7.1.76
   H(+) + dAMP + ADP <=> ATP + 2'-deoxyadenosine  (intracellular)
   Genes: MetaCyc_G9SO_239_MONOMER

43. Adenosine:phosphate alpha-D-ribosyltransferase (MNXR4522_i), EC 2.4.2.1, 2.4.2.28
   adenosine + phosphate <=> adenine + alpha-D-ribose 1-phosphate(2-)  (intracellular)

44. guanosine:phosphate alpha-D-ribosyltransferase (MNXR4524_i), EC 2.4.2.1, 2.4.2.15
   guanine + alpha-D-ribose 1-phosphate(2-) <=> guanosine + phosphate  (intracellular)

45. guanosine 3'-diphosphate 5'-triphosphate 5'-phosphohydrolase (MNXR55609_i), EC 3.6.1.11, 3.6.1.40
   2 H(+) + guanosine 3',5'-bis(diphosphate) + phosphate <=> H(+) + guanosine 3'-diphosphate 5'-triphosphate + H2O  (intracellular)

46. ATP:GTP 3'-diphosphotransferase (MNXR55610_i), EC 2.7.6.5
   H(+) + AMP + guanosine 3'-diphosphate 5'-triphosphate <=> ATP + GTP  (intracellular)
   Genes: MetaCyc_G9SO_194_MONOMER

Genes: BB_0348, BB_0463, MetaCyc_G9SO_346_MONOMER, BB_0544, MetaCyc_G9SO_545_MONOMER, BB_0805, BB_0388, BB_0502, BB_0438, BB_0455, BB_0461, BB_0548, BB_0579, BB_0765, MetaCyc_G9SO_468_MONOMER, BB_0777, MetaCyc_G9SO_787_MONOMER, BB_B17, MetaCyc_G9SO_1498_MONOMER, BB_B18, MetaCyc_G9SO_1499_MONOMER, BB_0247, BB_0090, BB_0092, BB_0093, BB_0096, MetaCyc_G9SO_604_MONOMER, MetaCyc_G9SO_749_MONOMER, MetaCyc_G9SO_110_MONOMER, MetaCyc_G9SO_342_MONOMER, MetaCyc_G9SO_652_MONOMER, MetaCyc_G9SO_791_MONOMER, MetaCyc_G9SO_480_MONOMER, MetaCyc_G9SO_415_MONOMER, MetaCyc_G9SO_1040_MONOMER, MetaCyc_G9SO_239_MONOMER, MetaCyc_G9SO_194_MONOMER